Lactobacillus delbrueckii subsp. lactis strain KCCM 34717 (Tjmoutinho/Lactobacillus): Nicotinate and nicotinamide metabolism
Organism: Lactobacillus delbrueckii subsp. lactis
10 reactions and 8 genes.
The model file names no subsystems; reactions are grouped by the subsystem or pathway that their identifiers have in BiGG, VMH, KEGG or MetaCyc, so a group may be only a fragment of its pathway.

reaction | equation | compartment | EC | gene rule | PMID
rxn00938_c: Nicotinamide amidohydrolase | H2O + Nicotinamide -> NH3 + Niacin | cytosol | 3.5.1.19, 3.5.1.4 | 29397_._15_._peg_._1518 | -
rxn01265_c: Nicotinate D-ribonucleotide:diphosphate phosphoribosyltransferase | PPi + Nicotinate ribonucleotide <-> PRPP + Niacin | cytosol | 2.4.2.11 | 29397_._15_._peg_._1519 | -
rxn02402_c: Nicotinate-nucleotide:pyrophosphate phosphoribosyltransferase (carboxylating) | H+ + PRPP + Quinolinate -> CO2 + PPi + Nicotinate ribonucleotide | cytosol | 2.4.2.19 | 29397_._15_._peg_._1547 | -
rxn02400_c: Nicotinate D-ribonucleotide phosphohydrolase | H2O + Nicotinate ribonucleotide -> Phosphate + Nicotinate D-ribonucleoside | cytosol | 3.1.3.5 | 29397_._15_._peg_._492 | -
rxn02155_c: ATP:nicotinamide-nucleotide adenylyltransferase | ATP + Nicotinate ribonucleotide <-> PPi + Deamido-NAD | cytosol | 2.7.7.1, 2.7.7.18 | 29397_._15_._peg_._449 or 29397_._15_._peg_._449 | -
rxn00138_c: deamido-NAD+:ammonia ligase (AMP-forming) | ATP + NH3 + Deamido-NAD -> NAD + PPi + AMP + 2 H+ | cytosol | 6.3.1.5, 6.3.5.1 | 29397_._15_._peg_._1389 | -
rxn00077_c: ATP:NAD+ 2'-phosphotransferase | ATP + NAD <-> NADP + ADP + H+ | cytosol | 2.7.1.23 | 29397_._15_._peg_._1233 | -
rxn01670_c: Nicotinamide ribonucleotide phosphohydrolase | H2O + Nicotinamide ribonucleotide -> Phosphate + N-Ribosylnicotinamide | cytosol | 3.1.3.5 | 29397_._15_._peg_._492 | -
rxn01671_c: ATP:N-ribosylnicotinamide 5'-phosphotransferase | ATP + N-Ribosylnicotinamide <-> ADP + H+ + Nicotinamide ribonucleotide | cytosol | 2.7.1.22 | 29397_._15_._peg_._546 | -
rxn00105_c: ATP:nicotinamide-nucleotide adenylyltransferase | ATP + Nicotinamide ribonucleotide <-> NAD + PPi | cytosol | 2.7.7.1, 2.7.7.18 | 29397_._15_._peg_._449 | -